One subsystem of AGORA2 Clostridioides difficile CIP 107932, a genome-scale metabolic model of Clostridioides difficile CIP 107932, version 2.01: 25 reactions and 44 genes.

1. aldehyde dehydrogenase (aminoacetaldehyde, nad[c]), EC 1.2.1.3
   Aminoacetaldehyde + H2O + NAD+ ⇌ Glycine + 2 H+ + NADH  (cytosol)
   Genes: EAA_RS0211085 or WP_009893523.1
   MetaNetX MNXR27865

2. acetate kinase, EC 2.7.2.1
   Acetate + ATP ⇌ Acetyl phosphate + ADP  (cytosol)
   Genes: EAA_RS0205555 or KNZ77_RS05735 [WP_003438096.1]
   MetaNetX MNXR390

3. phosphotransacetylase, EC 2.3.1.8
   Acetyl-CoA + phosphate ⇌ Acetyl phosphate + CoA  (cytosol)
   MetaNetX MNXR4502

4. (R)-Acetoin racemase
   (R)-Acetoin ⇌ (S)-Acetoin  (cytosol)
   Genes: EAA_RS0212905 or rpe [WP_003431138.1] or WP_003430699.1 or EAA_RS0211560 or EAA_RS0215375

5. alcohol dehydrogenase (glycerol), EC 1.1.1.1
   D-Glyceraldehyde + H+ + NADH ⇌ Glycerol + NAD+  (cytosol)
   Genes: EAA_RS0214625 or WP_009893327.1 or EAA_RS0201980 or EAA_RS0214835 or WP_009888114.1 or WP_003440005.1 or EAA_RS0211680 or EAA_RS0215355
   MetaNetX MNXR68334

6. alcohol dehydrogenase Propanal
   H+ + NADH + Propanal ⇌ NAD+ + 1-Propanol  (cytosol)
   Genes: EAA_RS0201645

7. S lactate acetaldehyde lyase formate forming
   L-lactate → Acetaldehyde + Formate  (cytosol)
   Genes: EAA_RS0207290

8. acetaldehyde dehydrogenase (acetylating), EC 1.2.1.10
   Acetaldehyde + CoA + NAD+ ⇌ Acetyl-CoA + H+ + NADH  (cytosol)
   Genes: WP_009889875.1 or (EAA_RS0211680 or EAA_RS02000000219280 or EAA_RS0214625 or EAA_RS0201980)
   MetaNetX MNXR353

9. Acetyl-CoA:carbon-dioxide ligase (ADP-forming), EC 6.4.1.2
   Acetyl-CoA + Carboxybiotin-carboxyl-carrier protein → Holocarboxylase (biotin covalent bound to Lys residue of apoC) + Malonyl-CoA  (cytosol)
   Genes: EAA_RS0209700 and EAA_RS0209695
   MetaNetX MNXR48676

10. Pyruvate-flavodoxin oxidoreductase (EC 1.2.7.-), EC 1.2.7.1
   Acetyl-CoA + CO2 + Reduced ferredoxin ⇌ CoA + Oxidized ferredoxin + H+ + Pyruvate  (cytosol)
   Genes: EAA_RS0213440
   MetaNetX MNXR84837

11. 2-Hydroxyethylenedicarboxylate carboxy-lyase (pyruvate-forming)
   CO2 + Pyruvate ⇌ enol-Oxaloacetate + H+  (cytosol)
   Genes: WP_009893631.1

12. 2-Hydroxyethylenedicarboxylate hydro-lyase
   enol-Oxaloacetate ⇌ Acetylenedicarboxylate + H2O  (cytosol)
   Genes: WP_009894008.1

13. acetylenedicarboxylate carboxy-lyase (pyruvate-forming)
   Acetylenedicarboxylate + H2O + H+ ⇌ CO2 + Pyruvate  (cytosol)
   Genes: WP_009894008.1

14. D-Lactate Dehydrogenase, EC 1.1.1.28
   D-lactate + NAD+ ⇌ H+ + NADH + Pyruvate  (cytosol)
   Genes: EAA_RS0202115 or EAA_RS0202115
   Rhea 16372; KEGG R00704; MetaNetX MNXR101037

15. pyruvate formate lyase, EC 2.3.1.54
   CoA + Pyruvate → Acetyl-CoA + Formate  (cytosol)
   Genes: (EAA_RS0216505 or EAA_RS0201005 or EAA_RS0203900 or EAA_RS0205235) or (EAA_RS0205240 or EAA_RS0201015 or EAA_RS0216510 or EAA_RS0203895)
   MetaNetX MNXR4175

16. Lactaldehyde reductase (glycolaldehyde)
   glycolaldehyde + H+ + NADH ⇌ 1,2-Ethanediol + NAD+  (cytosol)
   Genes: WP_009891310.1
   MetaNetX MNXR14888

17. L-Lactate dehydrogenase, irreversible
   2 Ferricytochrome c + L-lactate → 2 Ferrocytochrome C + 2 H+ + Pyruvate  (cytosol)
   Genes: WP_009890325.1 or EAA_RS0210860

18. L-Lactate dehydrogenase (ubiquinone), EC 1.1.2.3
   L-lactate + Ubiquinone-8 → Pyruvate + Ubiquinol-8  (cytosol)
   Genes: WP_009890325.1 or EAA_RS0210860
   MetaNetX MNXR55668

19. L-Lactate dehydrogenase (menaquinone), EC 1.1.2.3
   L-lactate + Menaquinone 8 → Menaquinol 8 + Pyruvate  (cytosol)
   Genes: WP_009890325.1 or EAA_RS0210860
   MetaNetX MNXR69304

20. Malic Enzyme (NADP), EC 1.1.1.40
   L-malate + NADP+ → CO2 + NADPH + Pyruvate  (cytosol)
   Genes: EAA_RS0204760
   Rhea 18256; KEGG R00216; MetaNetX MNXR101443

21. Methylglyoxal Synthase, EC 4.2.3.3
   Dihydroxyacetone phosphate → methylglyoxal + phosphate  (cytosol)
   Genes: KNZ77_RS05625 [WP_003438060.1] or EAA_RS0205440
   Rhea 17940; KEGG R01016; MetaNetX MNXR101551

22. Lactoylglutathione Lyase, EC 4.4.1.5
   Reduced glutathione + methylglyoxal → (R)-S-lactoylglutathionate(1-)  (cytosol)
   Genes: KNZ77_RS05530 [WP_003419037.1] or EAA_RS0205345
   Rhea 19072; KEGG R02530; MetaNetX MNXR100355

23. Hydroxyacylglutathione Hydrolase, EC 3.1.2.6
   H2O + (R)-S-lactoylglutathionate(1-) → Reduced glutathione + H+ + D-lactate  (cytosol)
   Genes: EAA_RS0213760
   Rhea 25248; KEGG R01736; MetaNetX MNXR100353

24. D-Lactate dehydrogenase irreversible, EC 1.1.2.4, 1.1.2.5
   2 Ferricytochrome c + D-lactate → 2 Ferrocytochrome C + 2 H+ + Pyruvate  (cytosol)
   Genes: EAA_RS0202115
   MetaNetX MNXR68632

25. D-lactate dehydrogenase, EC 1.1.2.4
   D-lactate + Ubiquinone-8 → Pyruvate + Ubiquinol-8  (cytosol)
   Genes: EAA_RS0202115
   MetaNetX MNXR69308

Genes: WP_009893631.1, EAA_RS0211085, WP_009893523.1, WP_009889875.1, EAA_RS0211680, EAA_RS02000000219280, EAA_RS0214625, EAA_RS0201980, EAA_RS0209700, EAA_RS0209695, EAA_RS0205555, KNZ77_RS05735, WP_009894008.1, EAA_RS0212905, rpe, WP_003430699.1, EAA_RS0211560, EAA_RS0215375, WP_009893327.1, EAA_RS0214835, WP_009888114.1, WP_003440005.1, EAA_RS0215355, EAA_RS0201645, EAA_RS0202115, EAA_RS0213760, EAA_RS0207290, WP_009891310.1, KNZ77_RS05530, EAA_RS0205345, WP_009890325.1, EAA_RS0210860, EAA_RS0204760, KNZ77_RS05625, EAA_RS0205440, EAA_RS0216505, EAA_RS0201005, EAA_RS0203900, EAA_RS0205235, EAA_RS0205240, EAA_RS0201015, EAA_RS0216510, EAA_RS0203895, EAA_RS0213440

Subsystem: Pyruvate metabolism